One subsystem of Path2Models BMID000000142757, a genome-scale metabolic model of Rickettsia prowazekii str. NMRC Madrid E: 2 reactions and 1 gene.
The model assigns no subsystems; reactions are grouped by the KEGG pathway of their KEGG reaction, so a group may be only a fragment of its pathway. Arrows are two-way because the pipeline did not curate directions.

- H(+) + NADH(2-) + 3-oxoadipyl-CoA(5-) <-> 3-hydroxyadipyl-CoA + NAD(+) in the intracellular. (S)-3-hydroxyacyl-CoA:NAD+ oxidoreductase (EC 1.1.1.157, 1.1.1.35), encoded by H374_5070.
- H2O + 2,3-didehydroadipoyl-CoA <-> 3-hydroxyadipyl-CoA in the intracellular. (3S)-3-hydroxyacyl-CoA hydro-lyase (EC 4.2.1.17), encoded by H374_5070.

Subsystem: Caprolactam degradation